A KEGG organism pathway
Organism: Salmonella enterica subsp. enterica serovar Gallinarum/pullorum RKS5078 (Prokaryotes > Bacteria > Enterobacteria > Salmonella)
The steps and any description are KEGG's general ones. This genome's genes are matched to them by orthology.

Reactions
* Palmitoyl-CoA => Hexadecanoic acid. Palmitoyl-CoA + H2O <=> CoA + Hexadecanoic acid (R01274, EC 3.1.2.2, 3.1.2.20, 3.1.2.-). Catalysed by acyl-CoA thioesterase I: tesA (SPUL_2454); acyl-CoA thioesterase II: tesB (SPUL_2499); acyl-CoA thioesterase: yciA (SPUL_1549).

Name of this pathway: Biosynthesis of unsaturated fatty acids - Salmonella enterica subsp. enterica serovar Gallinarum/pullorum RKS5078
KEGG pathway sel01040
Class: Metabolism > Lipid metabolism
